# Riboflavin metabolism - Candidatus Kinetoplastidibacterium blastocrithidiae TCC012E
KEGG pathway kbt00740
Organism: Candidatus Kinetoplastidibacterium blastocrithidiae TCC012E (Prokaryotes > Bacteria > Betaproteobacteria > Kinetoplastidibacterium)
Genes are placed on KEGG's reference pathway by orthology. The organism may not use every step.
Class: Metabolism > Metabolism of cofactors and vitamins

Riboflavin biosynthesis, plants and bacteria, GTP => riboflavin/FMN/FAD (module M00125, partly present):
1) GTP => 2,5-Diamino-6-(5-phospho-D-ribosylamino)pyrimidin-4(3H)-one. GTP + 4 H2O <=> Formate + 2,5-Diamino-6-(5-phospho-D-ribosylamino)pyrimidin-4(3H)-one + 2 Orthophosphate (R00425, EC 3.5.4.25). Catalysed by 3,4-dihydroxy 2-butanone 4-phosphate synthase / GTP cyclohydrolase II: BCUE_0506.
2) 2,5-Diamino-6-(5-phospho-D-ribosylamino)pyrimidin-4(3H)-one => 5-Amino-6-(5'-phosphoribosylamino)uracil. 2,5-Diamino-6-(5-phospho-D-ribosylamino)pyrimidin-4(3H)-one + H2O <=> 5-Amino-6-(5'-phosphoribosylamino)uracil + Ammonia (R03459, EC 3.5.4.26). Catalysed by diaminohydroxyphosphoribosylaminopyrimidine deaminase / 5-amino-6-(5-phosphoribosylamino)uracil reductase: BCUE_0022.
3) 5-Amino-6-(5'-phosphoribosylamino)uracil => 5-Amino-6-(5'-phospho-D-ribitylamino)uracil. 5-Amino-6-(5'-phospho-D-ribitylamino)uracil + NADP+ <=> 5-Amino-6-(5'-phosphoribosylamino)uracil + NADPH + H+ (R03458, EC 1.1.1.193). Catalysed by diaminohydroxyphosphoribosylaminopyrimidine deaminase / 5-amino-6-(5-phosphoribosylamino)uracil reductase: BCUE_0022.
4) 5-Amino-6-(5'-phospho-D-ribitylamino)uracil => 5-Amino-6-(1-D-ribitylamino)uracil. Reaction R07280. No gene is listed for this step.
5) New starting compound: D-Ribulose 5-phosphate => L-3,4-Dihydroxybutan-2-one 4-phosphate. D-Ribulose 5-phosphate <=> L-3,4-Dihydroxybutan-2-one 4-phosphate + Formate (R07281, EC 4.1.99.12). Catalysed by 3,4-dihydroxy 2-butanone 4-phosphate synthase / GTP cyclohydrolase II: BCUE_0506.
6) 5-Amino-6-(1-D-ribitylamino)uracil + L-3,4-Dihydroxybutan-2-one 4-phosphate => 6,7-Dimethyl-8-(D-ribityl)lumazine. 5-Amino-6-(1-D-ribitylamino)uracil + L-3,4-Dihydroxybutan-2-one 4-phosphate <=> 6,7-Dimethyl-8-(D-ribityl)lumazine + 2 H2O + Orthophosphate (R04457, EC 2.5.1.78). Catalysed by 6,7-dimethyl-8-ribityllumazine synthase: BCUE_0507.
7) 6,7-Dimethyl-8-(D-ribityl)lumazine => Riboflavin. 2 6,7-Dimethyl-8-(D-ribityl)lumazine <=> Riboflavin + 5-Amino-6-(1-D-ribitylamino)uracil (R00066, EC 2.5.1.9). Catalysed by riboflavin synthase: BCUE_0021.
8) Riboflavin => FMN. ATP + Riboflavin <=> ADP + FMN (R00549, EC 2.7.1.26). Catalysed by riboflavin kinase / FMN adenylyltransferase: BCUE_0467.
9) FMN => FAD. ATP + FMN <=> Diphosphate + FAD (R00161, EC 2.7.7.2). Catalysed by riboflavin kinase / FMN adenylyltransferase: BCUE_0467.

Further reactions:
  Dimethylallyl phosphate + Reduced FMN => Prenylated FMNH2. Dimethylallyl phosphate + Reduced FMN <=> Prenylated FMNH2 + Orthophosphate (R11225, EC 2.5.1.129). Catalysed by flavin prenyltransferase: BCUE_0294.
